One subsystem of BiGG (Jingyi-Cai/OptME), a genome-scale metabolic model of an organism or community that the file does not name: 11 reactions.
The model file names no subsystems; reactions are grouped by the subsystem or pathway that their identifiers have in BiGG, VMH, KEGG or MetaCyc, so a group may be only a fragment of its pathway.

reaction | equation | compartment | EC | gene rule | PMID
CCP | 2 Ferrocytochrome c-553 + Hydrogen peroxide + 2 H+ -> 2 Ferricytochrome c-553 + 2 H2O | cytosol | 1.11.1.5 | - | -
Superoxide dismutase, extracellular | 2 H+ + 2 Superoxide anion -> Hydrogen peroxide + O2 | extracellular space | 1.15.1.1 | - | -
Superoxide dismutase, nuclear | 2 H+ + 2 Superoxide anion -> Hydrogen peroxide + O2 | nucleus | 1.15.1.1 | - | -
Superoxide dismutase, peroxisome | 2 H+ + 2 Superoxide anion -> Hydrogen peroxide + O2 | peroxisome | 1.15.1.1 | - | -
Catalase | 2 Hydrogen peroxide -> 2 H2O + O2 | endoplasmic reticulum | - | - | -
Catalase | 2 Hydrogen peroxide -> 2 H2O + O2 | cytosol | 1.11.1.21, 1.11.1.6 | - | -
Superoxide dismutase | 2 H+ + 2 Superoxide anion -> Hydrogen peroxide + O2 | cytosol | 1.15.1.1 | - | -
Catalase | 2 Hydrogen peroxide -> 2 H2O + O2 | mitochondrion | 1.11.1.21, 1.11.1.6 | - | -
LSOProd | Ferrocytochrome C + O2 -> Ferricytochrome c + Superoxide anion | mitochondrion | - | - | -
Superoxide dismutase | 2 H+ + 2 Superoxide anion -> Hydrogen peroxide + O2 | mitochondrion | 1.15.1.1 | - | -
HPETOX | 12-Hydroperoxyeicosa-5,8,10,14-tetraenoate + 2 Reduced glutathione <-> 12 hydroxy arachidonic acid + Oxidized glutathione + H2O | cytosol | - | - | -

Subsystem: ROS Detoxification